One subsystem of Mergem of  translated to metanetx (mergem v1.1.0) (natJimenez/eukaryo_methods), a genome-scale metabolic model of an organism or community that the file does not name: 4 reactions and 2 genes.

1. [thyroglobulin]-3-iodotyrosine synthase
   a [thyroglobulin]-L-tyrosine + iodide + hydrogen peroxide + H+ → a [thyroglobulin]-3-iodotyrosine + 2 H2O  (cytosol)
   Genes: gp_EGV__NINE____FIVE____NINE____THREE____FOUR______FOUR____SIX______ONE__ or gp_EGW__ZERO____FOUR____NINE____ZERO____SEVEN______FOUR____SIX______ONE__

2. [thyroglobulin]-3,5-diiodotyrosine synthase
   a [thyroglobulin]-3-iodotyrosine + iodide + hydrogen peroxide + H+ → a [thyroglobulin]-3,5-diiodotyrosine + 2 H2O  (cytosol)
   Genes: gp_EGV__NINE____FIVE____NINE____THREE____FOUR______FOUR____SIX______ONE__ or gp_EGW__ZERO____FOUR____NINE____ZERO____SEVEN______FOUR____SIX______ONE__

3. [thyroglobulin]-triiodothyronine synthase
   a [thyroglobulin]-3-iodotyrosine + a [thyroglobulin]-3,5-diiodotyrosine + hydrogen peroxide → a [thyroglobulin]-triiodothyronine + a [thyroglobulin]-aminoacrylate + 2 H2O  (cytosol)
   Genes: gp_EGV__NINE____FIVE____NINE____THREE____FOUR______FOUR____SIX______ONE__ or gp_EGW__ZERO____FOUR____NINE____ZERO____SEVEN______FOUR____SIX______ONE__

4. [thyroglobulin]-L-thyroxine synthase
   2 a [thyroglobulin]-3,5-diiodotyrosine + hydrogen peroxide → a [thyroglobulin]-L-thyroxine + a [thyroglobulin]-aminoacrylate + 2 H2O  (cytosol)
   Genes: gp_EGV__NINE____FIVE____NINE____THREE____FOUR______FOUR____SIX______ONE__ or gp_EGW__ZERO____FOUR____NINE____ZERO____SEVEN______FOUR____SIX______ONE__

Genes: gp_EGV__NINE____FIVE____NINE____THREE____FOUR______FOUR____SIX______ONE__, gp_EGW__ZERO____FOUR____NINE____ZERO____SEVEN______FOUR____SIX______ONE__

Subsystem: thyroid hormone biosynthesis